Lactobacillus plantarum strain 43-3 (Tjmoutinho/Lactobacillus): Reactions with no subsystem (part 2 of 2)
Organism: Lactiplantibacillus plantarum
286 reactions and 250 genes.

reaction | equation | compartment | EC | gene rule | PMID
12-methyl-3-hydroxy-tetra-decanoyl-ACP hydro-lyase | 12-methyl-3-hydroxy-tetra-decanoyl-ACP => H2O + 12-methyl-trans-tetra-dec-2-enoyl-ACP | cytosol | 4.2.1.0 | - | -
12-methyl-trans-tetra-dec-2-enoyl-ACP:NAD+ oxidoreductase (A-specific) | NADH + H+ + 12-methyl-trans-tetra-dec-2-enoyl-ACP => NAD + 12-methyl-tetra-decanoyl-ACP | cytosol | 1.3.1.0 | 1590_._191_._peg_._1348 | -
12-methyl-tetra-decanoyl-ACP:malonyl-[acyl-carrier-protein] C-acyltransferase (decarboxylating) | Malonyl-acyl-carrierprotein- + 12-methyl-tetra-decanoyl-ACP => CO2 + ACP + 14-methyl-3-oxo-hexa-decanoyl-ACP | cytosol | 2.3.1.0 | (1590_._191_._peg_._1358 or 1590_._191_._peg_._2826) and 1590_._191_._peg_._1354 | -
14-methyl-3-oxo-hexa-decanoyl-ACP:NADP+ oxidoreductase | NADPH + H+ + 14-methyl-3-oxo-hexa-decanoyl-ACP => NADP + 14-methyl-3-hydroxy-hexa-decanoyl-ACP | cytosol | 1.1.1.0 | - | -
14-methyl-3-hydroxy-hexa-decanoyl-ACP hydro-lyase | 14-methyl-3-hydroxy-hexa-decanoyl-ACP => H2O + 14-methyl-trans-hexa-dec-2-enoyl-ACP | cytosol | 4.2.1.0 | - | -
14-methyl-trans-hexa-dec-2-enoyl-ACP:NAD+ oxidoreductase (A-specific) | NADH + H+ + 14-methyl-trans-hexa-dec-2-enoyl-ACP => NAD + 14-methyl-hexa-decanoyl-ACP | cytosol | 1.3.1.0 | 1590_._191_._peg_._1348 | -
DNA replication | => DNA replication | cytosol | - | (1590_._191_._peg_._1717 or 1590_._191_._peg_._3391) and 1590_._191_._peg_._1076 and 1590_._191_._peg_._1548 and 1590_._191_._peg_._1557 and 1590_._191_._peg_._1558 and 1590_._191_._peg_._1566 and 1590_._191_._peg_._1733 and 1590_._191_._peg_._1838 and 1590_._191_._peg_._1844 and 1590_._191_._peg_._229 and 1590_._191_._peg_._231 and 1590_._191_._peg_._232 and 1590_._191_._peg_._235 and 1590_._191_._peg_._236 and 1590_._191_._peg_._2512 and 1590_._191_._peg_._2941 and 1590_._191_._peg_._2942 and 1590_._191_._peg_._3295 and 1590_._191_._peg_._375 | -
ATP:guanidinoethyyl-methyl-phosphate phosphotransferase | ATP + Guanidinoethyl methyl phosphate <=> ADP + H+ + N'-Phosphoguanidinoethyl methyl phosphate | cytosol | 2.7.3.7 | 1590_._191_._peg_._3177 | -
ATP:D-ribose-5-phosphate 1-phosphotransferase | ATP + H+ + ribose-5-phosphate <=> ADP + Ribose 1,5-bisphosphate | cytosol | 2.7.1.18 | 1590_._191_._peg_._2143 | -
isopentadecanoyl-lipoteichoic acid synthesis (n=24), linked, glucose substituted | 24 UDP-glucose + Isopentadecanoyllipoteichoic acid (n=24), linked, unsubstituted <=> 24 UDP + Isopentadecanoyllipoteichoic acid (n=24), linked, glucose substituted | cytosol | 2.4.1.52 | 1590_._191_._peg_._2369 or 1590_._191_._peg_._2370 or 1590_._191_._peg_._2371 or 1590_._191_._peg_._2695 | -
isohexadecanoyl-phosphatidate cytidylyltransferase | CTP + 1,2-diisohexadecanoyl-sn-glycerol 3-phosphate <=> PPi + H+ + CDP-1,2-diisohexadecanoylglycerol | cytosol | 2.7.7.41 | 1590_._191_._peg_._2481 | -
rxn03463 | CMP-N-acetylneuraminate + GT1a <=> CMP + H+ + GQ1 | cytosol | 2.4.99.8 | 1590_._191_._peg_._298 | -
Acylneuraminyl hydrolase | Neu5Ac + GT1b <=> H2O + GQ1 | cytosol | 3.2.1.18 | 1590_._191_._peg_._289 | -
Lactose galactohydrolase | H2O + LACT <=> D-Glucose + Galactose | cytosol | 3.2.1.108, 3.2.1.23 | 1590_._191_._peg_._1269 or 1590_._191_._peg_._1282 or 1590_._191_._peg_._1268 or 1590_._191_._peg_._1282 | -
Maltodextrin glucosidase (maltopentaose) | H2O + Maltopentaose <=> D-Glucose + Maltotetraose | cytosol | - | 1590_._191_._peg_._622 or 1590_._191_._peg_._625 or 1590_._191_._peg_._68 | -
Maltodextrin glucosidase (maltohexaose) | H2O + Maltohexaose <=> D-Glucose + Maltopentaose | cytosol | - | 1590_._191_._peg_._622 or 1590_._191_._peg_._625 or 1590_._191_._peg_._68 | -
Maltodextrin glucosidase (maltotetraose) | H2O + Maltotetraose <=> D-Glucose + Amylotriose | cytosol | - | 1590_._191_._peg_._622 or 1590_._191_._peg_._625 or 1590_._191_._peg_._68 | -
D-glucose aldose-ketose-isomerase | D-Glucose <=> D-Fructose | cytosol | 5.3.1.5 | 1590_._191_._peg_._2051 | -
ATP:D-fructose 6-phosphotransferase | ATP + D-Fructose <=> ADP + H+ + D-fructose-6-phosphate | cytosol | 2.7.1.1, 2.7.1.4 | 1590_._191_._peg_._2418 or 1590_._191_._peg_._282 or 1590_._191_._peg_._630 | -
ITP:D-fructose-6-phosphate 1-phosphotransferase | ITP + D-fructose-6-phosphate <=> H+ + IDP + D-fructose-1,6-bisphosphate | cytosol | 2.7.1.11 | 1590_._191_._peg_._2288 or 1590_._191_._peg_._2353 | -
UTP:D-fructose-6-phosphate 1-phosphotransferase | UTP + D-fructose-6-phosphate <=> UDP + H+ + D-fructose-1,6-bisphosphate | cytosol | 2.7.1.11 | 1590_._191_._peg_._2288 or 1590_._191_._peg_._2353 | -
ADP:D-fructose-6-phosphate 1-phosphotransferase | ADP + D-fructose-6-phosphate <=> AMP + 2 H+ + D-fructose-1,6-bisphosphate | cytosol | 2.7.1.146 | 1590_._191_._peg_._259 or 1590_._191_._peg_._3042 or 1590_._191_._peg_._3311 | -
CTP:D-fructose-6-phosphate 1-phosphotransferase | CTP + D-fructose-6-phosphate <=> H+ + CDP + D-fructose-1,6-bisphosphate | cytosol | 2.7.1.11 | 1590_._191_._peg_._2288 or 1590_._191_._peg_._2353 | -
D-Mannitol-1-phosphate:NAD+ 5-oxidoreductase | NAD + D-mannitol-1-phosphate <=> NADH + H+ + D-fructose-6-phosphate | cytosol | 1.1.1.17 | 1590_._191_._peg_._585 or 1590_._191_._peg_._585 | -
D-mannose-6-phosphate aldose-ketose-isomerase | D-mannose-6-phosphate <=> D-fructose-6-phosphate | cytosol | 5.3.1.8 | 1590_._191_._peg_._2146 | -
D-glucose-6-phosphate aldose-ketose-isomerase | D-glucose-6-phosphate <=> D-fructose-6-phosphate | cytosol | 5.3.1.9 | 1590_._191_._peg_._2051 | -
Maltodextrin glucosidase (maltoheptaose) | H2O + Maltoheptaose <=> D-Glucose + Maltohexaose | cytosol | - | 1590_._191_._peg_._622 or 1590_._191_._peg_._625 or 1590_._191_._peg_._68 | -
beta-glucosidase (methyl-alpha-D-glucoside) | H2O + alpha-Methyl-D-glucoside <=> D-Glucose + Methanol | cytosol | 3.2.1.21 | 1590_._191_._peg_._289 | -
beta-glucosidase | H2O + beta-Methylglucoside <=> D-Glucose + Methanol | cytosol | 3.2.1.21 | 1590_._191_._peg_._289 | -
Gal-beta1->3GalNAc-beta1->4Gal-beta1->4Glc-beta1->1'Cer galactohydrolase | H2O + GA1 <=> Galactose + GA2 | cytosol | 3.2.1.23 | 1590_._191_._peg_._1282 | -
rxn06752 | H2O + GM2 <=> Neu5Ac + GA2 | cytosol | 3.2.1.18 | 1590_._191_._peg_._289 | -
rxn06394 | Neu5Ac + LacCer <=> H2O + GM3 | cytosol | 3.2.1.18 | 1590_._191_._peg_._289 | -
rxn03467 | H2O + GT1b <=> Neu5Ac + GD1b | cytosol | 3.2.1.18 | 1590_._191_._peg_._289 | -
rxn06760 | Neu5Ac + GM1 <=> H2O + GD1a | cytosol | 3.2.1.18 | 1590_._191_._peg_._289 | -
rxn03185 | CMP-N-acetylneuraminate + GD1a <=> CMP + H+ + GT1b | cytosol | 2.4.99.8 | 1590_._191_._peg_._298 | -
rxn06759 | CMP-N-acetylneuraminate + GM1 <=> CMP + H+ + GD1b | cytosol | 2.4.99.8 | 1590_._191_._peg_._298 | -
ATP:nucleoside-phosphate phosphotransferase | ATP + Nucleoside phosphate <=> ADP + NDP | cytosol | 2.7.4.4 | 1590_._191_._peg_._1736 | -
myristoyl-lipoteichoic acid synthesis (n=24), unlinked, D-alanine substituted | 24 ATP + 24 D-Alanine + Myristoyllipoteichoic acid (n=24), linked, unsubstituted => 24 PPi + 24 AMP + 50 H+ + Myristoyllipoteichoic acid (n=24), linked, D-alanine substituted | cytosol | - | 1590_._191_._peg_._997 | -
L-Serine hydro-lyase (adding homocysteine) | L-Serine + Homocysteine <=> H2O + Cystathionine | cytosol | 4.2.1.22 | 1590_._191_._peg_._566 or 1590_._191_._peg_._566 | -
CDP-diacylglycerol synthetase (n-C14:1) | CTP + 1,2-ditetradec-7-enoyl-sn-glycerol 3-phosphate <=> PPi + H+ + CDP-1,2-ditetradec-7-enoylglycerol | cytosol | 2.7.7.41 | 1590_._191_._peg_._2481 | -
NADH dehydrogenase (menaquinone-8 & 0 protons) | NADH + H+ + Menaquinone 8 => NAD + Menaquinol 8 | cytosol | 1.6.5.3 | 1590_._191_._peg_._691 | -
quinone reductase | NADH + H+ + 2-Demethylmenaquinone 8 <=> NAD + 2-Demethylmenaquinol 8 | cytosol | 1.6.5.2, 1.6.5.3 | 1590_._191_._peg_._691 | -
rxn02687 | NAD + (R)-Mandelate <=> NADH + H+ + Benzoylformate | cytosol | 1.1.1.379, 1.2.1.- | 1590_._191_._peg_._1036 | -
ATP:sedoheptulose 1-phosphotransferase | ATP + Volemulose <=> ADP + Sedoheptulose 1-phosphate | cytosol | 2.7.1.3 | 1590_._191_._peg_._1168 | -
reduced-riboflavin:NAD+ oxidoreductase | NADH + 2 H+ + Riboflavin <=> NAD + Reduced riboflavin | cytosol | 1.5.1.30, 1.5.1.41 | 1590_._191_._peg_._301 | -
2-Acetolactate carboxy-lyase | H+ + ALCTT => CO2 + ACTN | cytosol | 4.1.1.5 | 1590_._191_._peg_._2838 | -
NAD kinase (dTTP) | NAD + TTP <=> NADP + H+ + dTDP | cytosol | 2.7.1.23 | 1590_._191_._peg_._3155 | -
methionyl aminopeptidase | H2O + gly-pro-L => Glycine + L-Proline | cytosol | - | 1590_._191_._peg_._565 or 1590_._191_._peg_._305 | -
isotetradecanoyl-phosphatidate cytidylyltransferase | CTP + 1,2-diisotetradecanoyl-sn-glycerol 3-phosphate <=> PPi + H+ + CDP-1,2-diisotetradecanoylglycerol | cytosol | 2.7.7.41 | 1590_._191_._peg_._2481 | -
lactate oxidation | L-Lactate + Ubiquinone-8 => Pyruvate + Ubiquinol-8 | cytosol | 1.1.2.3 | 1590_._191_._peg_._1705 or 1590_._191_._peg_._2546 or 1590_._191_._peg_._2572 or 1590_._191_._peg_._3265 or 1590_._191_._peg_._656 | -
2-Acetolactate pyruvate-lyase (carboxylating) | TPP + ALCTT <=> Pyruvate + 2-Hydroxyethyl-ThPP | cytosol | 2.2.1.6 | 1590_._191_._peg_._2293 | -
Biuret amidohydrolase | H2O + H+ + Biuret <=> CO2 + NH3 + Urea | cytosol | 3.5.1.84 | 1590_._191_._peg_._2649 or 1590_._191_._peg_._760 | -
D-ribose aldose-ketose-isomerase | D-Ribose <=> D-Ribulose | cytosol | 5.3.1.20 | 1590_._191_._peg_._1370 | -
isopentadecanoyl-lipoteichoic acid synthesis (n=24), unlinked, D-alanine substituted | 24 ATP + 24 D-Alanine + Isopentadecanoyllipoteichoic acid (n=24), linked, unsubstituted => 24 PPi + 24 AMP + 48 H+ + Isopentadecanoyllipoteichoic acid (n=24), linked, D-alanine substituted | cytosol | - | 1590_._191_._peg_._997 | -
14-methyl-trans-pentadec-2-enoyl-ACP:NAD+ oxidoreductase (A-specific) | NADH + H+ + 14-methyl-trans-pentadec-2-enoyl-ACP => NAD + 14-methyl-pentadecanoyl-ACP | cytosol | 1.3.1.0 | 1590_._191_._peg_._1348 | -
Undecaprenyl-diphospho-N-acetylmuramoyl-(N-acetylglucosamine)- | ATP + NH3 + Undecaprenyl-diphospho-N-acetylmuramoyl-(N-acetylglucosamine)-L-alanyl-D-glutamyl-L-lysyl-D-alanyl-D-alanine => ADP + Phosphate + H+ + Undecaprenyl-diphospho-N-acetylmuramoyl-(N-acetylglucosamine)-L-alanyl-D-glutaminyl-L-lysyl-D-alanyl-D-alanine | cytosol | 6.3.1.2 | 1590_._191_._peg_._317 | -
10-methyl-trans-undec-2-enoyl-ACP:NAD+ oxidoreductase (A-specific) | NADH + H+ + 10-methyl-trans-undec-2-enoyl-ACP => NAD + 10-methyl-undecanoyl-ACP | cytosol | 1.3.1.0 | 1590_._191_._peg_._1348 | -
10-methyl-undecanoyl-ACP:malonyl-[acyl-carrier-protein] C-acyltransferase (decarboxylating) | Malonyl-acyl-carrierprotein- + 10-methyl-undecanoyl-ACP => CO2 + ACP + 12-methyl-3-oxo-tridecanoyl-ACP | cytosol | 2.3.1.0 | (1590_._191_._peg_._1358 or 1590_._191_._peg_._2826) and 1590_._191_._peg_._1354 | -
6-methyl-trans-hept-2-enoyl-ACP:NAD+ oxidoreductase (A-specific) | NADH + H+ + 6-methyl-trans-hept-2-enoyl-ACP => NAD + 6-methyl-heptanoyl-ACP | cytosol | 1.3.1.0 | 1590_._191_._peg_._1348 | -
6-methyl-heptanoyl-ACP:malonyl-[acyl-carrier-protein] C-acyltransferase (decarboxylating) | Malonyl-acyl-carrierprotein- + 6-methyl-heptanoyl-ACP => CO2 + ACP + 8-methyl-3-oxo-nonanoyl-ACP | cytosol | 2.3.1.0 | (1590_._191_._peg_._1358 or 1590_._191_._peg_._2826) and 1590_._191_._peg_._1354 | -
guanylate kinase (GMP:dATP) | H+ + dATP + GMP <=> GDP + dADP | cytosol | - | 1590_._191_._peg_._1736 | -
rxn03282 | NAD + 5beta-Cholestane-3alpha,7alpha,26-triol <=> NADH + H+ + 3alpha,7alpha-Dihydroxy-5beta-cholestan-26-al | cytosol | 1.1.1.1 | 1590_._191_._peg_._1364 or 1590_._191_._peg_._1604 or 1590_._191_._peg_._257 or 1590_._191_._peg_._674 or 1590_._191_._peg_._857 | -
Isomaltose 6-alpha-D-glucanohydrolase | H2O + Brachiose => 2 D-Glucose | cytosol | 3.2.1.10 | 1590_._191_._peg_._622 or 1590_._191_._peg_._625 or 1590_._191_._peg_._68 | -
RNA transcription | => RNA transcription | cytosol | - | 1590_._191_._peg_._1718 and 1590_._191_._peg_._185 and 1590_._191_._peg_._186 and 1590_._191_._peg_._2230 and 1590_._191_._peg_._238 and 1590_._191_._peg_._2851 and 1590_._191_._peg_._2976 and 1590_._191_._peg_._2977 and 1590_._191_._peg_._966 | -
farnesyl-diphosphate:farnesyl-diphosphate farnesyltransferase (4,4'-diapophytoene forming) | 2 PPi + 2 H+ + Dehydrosqualene => 2 Farnesyldiphosphate | cytosol | 2.5.1.96 | 1590_._191_._peg_._3143 | -
N-Methylhexanamide amidohydrolase | H2O + N-Methylhexanamide <=> Methanamine + Hexanoate | cytosol | 3.5.1.39 | 1590_._191_._peg_._3151 | -
CDP-diacylglycerol synthetase (n-C12:0) | CTP + 1,2-didodecanoyl-sn-glycerol 3-phosphate <=> PPi + H+ + CDP-1,2-didodecanoylglycerol | cytosol | 2.7.7.41 | 1590_._191_._peg_._2481 | -
alpha-D-Hexose 1-phosphate 1,6-phosphomutase | alpha-D-Hexose 1-phosphate <=> alpha-D-Hexose 6-phosphate | cytosol | 5.4.2.2 | 1590_._191_._peg_._163 or 1590_._191_._peg_._210 | -
aldehyde dehydrogenase (aminoacetaldehyde, NAD) | H2O + NAD + Aminoacetaldehyde => NADH + Glycine + 2 H+ | cytosol | - | 1590_._191_._peg_._178 | -
isotetradecanoyl-lipoteichoic acid synthesis (n=24), unlinked, D-alanine substituted | 24 ATP + 24 D-Alanine + Isotetradecanoyllipoteichoic acid (n=24), linked, unsubstituted => 24 PPi + 24 AMP + 48 H+ + Isotetradecanoyllipoteichoic acid (n=24), linked, D-alanine substituted | cytosol | - | 1590_._191_._peg_._997 | -
aminopeptidase | H2O + Ala-Leu => L-Alanine + L-Leucine | cytosol | 3.4.13.18 | 1590_._191_._peg_._565 or 1590_._191_._peg_._305 | -
Secondary_alcohol:NAD+ oxidoreductase | NAD + Secondary alcohol <=> NADH + H+ + Ketone | cytosol | 1.1.1.1 | 1590_._191_._peg_._1364 or 1590_._191_._peg_._1604 or 1590_._191_._peg_._257 or 1590_._191_._peg_._674 or 1590_._191_._peg_._857 | -
myristoyl-lipoteichoic acid synthesis (n=24), linked, glucose substituted | 24 UDP-glucose + Myristoyllipoteichoic acid (n=24), linked, unsubstituted <=> 24 UDP + Myristoyllipoteichoic acid (n=24), linked, glucose substituted | cytosol | 2.4.1.52 | 1590_._191_._peg_._2369 or 1590_._191_._peg_._2370 or 1590_._191_._peg_._2371 or 1590_._191_._peg_._2695 | -
Protein biosynthesis | => Protein biosynthesis | cytosol | - | (1590_._191_._peg_._1258 or 1590_._191_._peg_._3275) and (1590_._191_._peg_._1861 or 1590_._191_._peg_._328) and (1590_._191_._peg_._1911 or 1590_._191_._peg_._2242) and (1590_._191_._peg_._2040 or 1590_._191_._peg_._2982) and (1590_._191_._peg_._2260 or 1590_._191_._peg_._2974) and 1590_._191_._peg_._1079 and 1590_._191_._peg_._1080 and 1590_._191_._peg_._1081 and 1590_._191_._peg_._1620 and 1590_._191_._peg_._1640 and 1590_._191_._peg_._1709 and 1590_._191_._peg_._1713 and 1590_._191_._peg_._1724 and 1590_._191_._peg_._1732 and 1590_._191_._peg_._1855 and 1590_._191_._peg_._1856 and 1590_._191_._peg_._1866 and 1590_._191_._peg_._1867 and 1590_._191_._peg_._1888 and 1590_._191_._peg_._2031 and 1590_._191_._peg_._2216 and 1590_._191_._peg_._2217 and 1590_._191_._peg_._2229 and 1590_._191_._peg_._2231 and 1590_._191_._peg_._2232 and 1590_._191_._peg_._2236 and 1590_._191_._peg_._2237 and 1590_._191_._peg_._2238 and 1590_._191_._peg_._2239 and 1590_._191_._peg_._2240 and 1590_._191_._peg_._2241 and 1590_._191_._peg_._2243 and 1590_._191_._peg_._2244 and 1590_._191_._peg_._2245 and 1590_._191_._peg_._2246 and 1590_._191_._peg_._2247 and 1590_._191_._peg_._2248 and 1590_._191_._peg_._2249 and 1590_._191_._peg_._2250 and 1590_._191_._peg_._2251 and 1590_._191_._peg_._2252 and 1590_._191_._peg_._2253 and 1590_._191_._peg_._2254 and 1590_._191_._peg_._2255 and 1590_._191_._peg_._2256 and 1590_._191_._peg_._2259 and 1590_._191_._peg_._226 and 1590_._191_._peg_._228 and 1590_._191_._peg_._230 and 1590_._191_._peg_._2365 and 1590_._191_._peg_._237 and 1590_._191_._peg_._2447 and 1590_._191_._peg_._2455 and 1590_._191_._peg_._2476 and 1590_._191_._peg_._2510 and 1590_._191_._peg_._2511 and 1590_._191_._peg_._2559 and 1590_._191_._peg_._2565 and 1590_._191_._peg_._2643 and 1590_._191_._peg_._2739 and 1590_._191_._peg_._306 and 1590_._191_._peg_._308 and 1590_._191_._peg_._3215 and 1590_._191_._peg_._337 and 1590_._191_._peg_._338 and 1590_._191_._peg_._371 and 1590_._191_._peg_._372 and 1590_._191_._peg_._374 and 1590_._191_._peg_._968 and 1590_._191_._peg_._969 and 1590_._191_._peg_._976 and 1590_._191_._peg_._983 and 1590_._191_._peg_._984 | -
aldehyde dehydrogenase (glyoxylate, NAD) | H2O + NAD + Glyoxalate <=> NADH + 2 H+ + Oxalate | cytosol | - | 1590_._191_._peg_._178 | -
CDP-diacylglycerol synthetase (n-C16:1) | CTP + 1,2-dihexadec-9-enoyl-sn-glycerol 3-phosphate <=> PPi + H+ + CDP-1,2-dihexadec-9-enoylglycerol | cytosol | 2.7.7.41 | 1590_._191_._peg_._2481 | -
anteisopentadecanoyl-phosphatidate cytidylyltransferase | CTP + 1,2-dianteisopentadecanoyl-sn-glycerol 3-phosphate <=> PPi + H+ + CDP-1,2-dianteisopentadecanoylglycerol | cytosol | 2.7.7.41 | 1590_._191_._peg_._2481 | -
palmitoyl-lipoteichoic acid synthesis (n=24), unlinked, D-alanine substituted | 24 ATP + 24 D-Alanine + Palmitoyllipoteichoic acid (n=24), linked, unsubstituted => 24 PPi + 24 AMP + 48 H+ + Palmitoyllipoteichoic acid (n=24), linked, D-alanine substituted | cytosol | - | 1590_._191_._peg_._997 | -
isohexadecanoyl-lipoteichoic acid synthesis (n=24), unlinked, D-alanine substituted | 24 ATP + 24 D-Alanine + Isohexadecanoyllipoteichoic acid (n=24), linked, unsubstituted => 24 PPi + 24 AMP + 48 H+ + Isohexadecanoyllipoteichoic acid (n=24), linked, D-alanine substituted | cytosol | - | 1590_._191_._peg_._997 | -
Maltodextrin glucosidase (dextrin) | 5 H2O + Dextrin => 6 D-Glucose | cytosol | - | 1590_._191_._peg_._622 or 1590_._191_._peg_._625 or 1590_._191_._peg_._68 | -
anteisopentadecanoyl-lipoteichoic acid synthesis (n=24), linked, glucose substituted | 24 UDP-glucose + Anteisopentadecanoyllipoteichoic acid (n=24), linked, unsubstituted <=> 24 UDP + Anteisopentadecanoyllipoteichoic acid (n=24), linked, glucose substituted | cytosol | 2.4.1.52 | 1590_._191_._peg_._2369 or 1590_._191_._peg_._2370 or 1590_._191_._peg_._2371 or 1590_._191_._peg_._2695 | -
UDPglucosamine 4-epimerase | UDP-glucosamine <=> UDP-galactosamine | cytosol | 5.1.3.16 | 1590_._191_._peg_._1131 or 1590_._191_._peg_._1271 or 1590_._191_._peg_._1834 or 1590_._191_._peg_._2270 | -
Arbutin 6-phosphate glucohydrolase | H2O + Arbutin-6P <=> D-glucose-6-phosphate + Quinol | cytosol | 3.2.1.86 | 1590_._191_._peg_._1417 or 1590_._191_._peg_._1440 or 1590_._191_._peg_._1443 or 1590_._191_._peg_._1444 or 1590_._191_._peg_._1634 or 1590_._191_._peg_._515 or 1590_._191_._peg_._516 or 1590_._191_._peg_._824 | -
trehalose 6-phosphate:phosphate b-D-glucosyltransferase | Phosphate + Trehalose 6-phosphate <=> D-glucose-6-phosphate + beta-D-Glucose 1-phosphate | cytosol | 2.4.1.216 | 1590_._191_._peg_._209 | -
6-phospho-beta-glucosidase | H2O + Salicin-6P => D-glucose-6-phosphate + Saligenin | cytosol | - | 1590_._191_._peg_._1417 or 1590_._191_._peg_._1440 or 1590_._191_._peg_._1443 or 1590_._191_._peg_._1444 or 1590_._191_._peg_._1634 or 1590_._191_._peg_._515 or 1590_._191_._peg_._516 or 1590_._191_._peg_._824 | -
citrate oxaloacetate-lyase (forming acetate from the pro-S carboxymethyl group of citrate) | Citrate <=> Acetate + Oxaloacetate | cytosol | 4.1.3.6 | 1590_._191_._peg_._1699 or 1590_._191_._peg_._1698 or 1590_._191_._peg_._1700 | -
ATP:erythritol 4-phosphotransferase | ATP + Phycite <=> ADP + D-Erythritol 4-phosphate | cytosol | 2.7.1.27 | 1590_._191_._peg_._3301 or 1590_._191_._peg_._3387 or 1590_._191_._peg_._638 | -
3-Oxooctodecanoyl-ACP:malonyl-[acyl-carrier-protein] C-acyltransferase (decarboxylating) | hexadecanoyl-acp + Malonyl-acyl-carrierprotein- => CO2 + ACP + 3-Oxooctodecanoyl-ACP | cytosol | 2.3.1.0 | (1590_._191_._peg_._1358 or 1590_._191_._peg_._2826) and 1590_._191_._peg_._1354 | -
rxn04132 | H2O + 5-Hydroxyisourate => CO2 + H+ + (R)-Allantoin | cytosol | - | - | -
L-Lactate dehydrogenase (menaquinone) | L-Lactate + Menaquinone 8 => Pyruvate + Menaquinol 8 | cytosol | 1.1.2.3 | 1590_._191_._peg_._1705 or 1590_._191_._peg_._2546 or 1590_._191_._peg_._2572 or 1590_._191_._peg_._3265 or 1590_._191_._peg_._656 | -
anteisopentadecanoyl-lipoteichoic acid synthesis (n=24), unlinked, D-alanine substituted | 24 ATP + 24 D-Alanine + Anteisopentadecanoyllipoteichoic acid (n=24), linked, unsubstituted => 24 PPi + 24 AMP + 47 H+ + Anteisopentadecanoyllipoteichoic acid (n=24), linked, D-alanine substituted | cytosol | - | 1590_._191_._peg_._997 | -
Se-Adenosylselenohomocysteine hydrolase | H2O + Se-Adenosylselenohomocysteine <=> Adenosine + Selenohomocysteine | cytosol | 3.3.1.1 | 1590_._191_._peg_._1367 | -
L-Serine hydro-lyase (adding homocysteine) | L-Serine + Selenohomocysteine <=> H2O + Selenocystathionine | cytosol | 4.2.1.22 | 1590_._191_._peg_._566 | -
ATP:protein-L-histidine N(pi)-phosphotransferase | ATP + Protein histidine <=> ADP + H+ + Protein N-pros-phosphohistidine | cytosol | 2.7.13.1 | 1590_._191_._peg_._3050 or 1590_._191_._peg_._606 or 1590_._191_._peg_._694 | -
isotetradecanoyl-lipoteichoic acid synthesis (n=24), linked, glucose substituted | 24 UDP-glucose + Isotetradecanoyllipoteichoic acid (n=24), linked, unsubstituted <=> 24 UDP + Isotetradecanoyllipoteichoic acid (n=24), linked, glucose substituted | cytosol | 2.4.1.52 | 1590_._191_._peg_._2369 or 1590_._191_._peg_._2370 or 1590_._191_._peg_._2371 or 1590_._191_._peg_._2695 | -
CDP-diacylglycerol synthetase (n-C18:1) | CTP + 1,2-dioctadec-11-enoyl-sn-glycerol 3-phosphate <=> PPi + H+ + CDP-1,2-dioctadec-11-enoylglycerol | cytosol | 2.7.7.41 | 1590_._191_._peg_._2481 | -
rxn06750 | CMP-N-acetylneuraminate + GM2 <=> CMP + H+ + GD2 | cytosol | 2.4.99.8 | 1590_._191_._peg_._298 | -
CDP-diacylglycerol synthetase (n-C16:0) | CTP + 1,2-dihexadecanoyl-sn-glycerol 3-phosphate <=> PPi + H+ + CDP-1,2-dihexadecanoylglycerol | cytosol | 2.7.7.41 | 1590_._191_._peg_._2481 | -
PPTT | Isopentenyldiphosphate + pendp => PPi + H+ + all-trans-Hexaprenyl diphosphate | cytosol | 2.5.1.-, 2.5.1.33 | (1590_._191_._peg_._1672 or 1590_._191_._peg_._2228) or 1590_._191_._peg_._2227 | -
trans-hexaprenyltranstransferase | Isopentenyldiphosphate + all-trans-Hexaprenyl diphosphate => PPi + H+ + all-trans-Heptaprenyl diphosphate | cytosol | 2.5.1.-, 2.5.1.30 | (1590_._191_._peg_._1672 or 1590_._191_._peg_._2228) and 1590_._191_._peg_._2227 | -
rxn12008 | Isopentenyldiphosphate + all-trans-Heptaprenyl diphosphate => PPi + H+ + Farnesylfarnesylgeraniol | cytosol | 2.5.1.- | - | -
4-methyl-trans-pent-2-enoyl-ACP:NAD+ oxidoreductase (A-specific) | NADH + H+ + 4-methyl-trans-pent-2-enoyl-ACP => NAD + 4-methyl-pentanoyl-ACP | cytosol | 1.3.1.0 | 1590_._191_._peg_._1348 | -
4-methyl-pentanoyl-ACP:malonyl-[acyl-carrier-protein] C-acyltransferase (decarboxylating) | Malonyl-acyl-carrierprotein- + 4-methyl-pentanoyl-ACP => CO2 + ACP + 6-methyl-3-oxo-heptanoyl-ACP | cytosol | 2.3.1.0 | (1590_._191_._peg_._1358 or 1590_._191_._peg_._2826) and 1590_._191_._peg_._1354 | -
12-methyl-trans-tridec-2-enoyl-ACP:NAD+ oxidoreductase (A-specific) | NADH + H+ + 12-methyl-trans-tridec-2-enoyl-ACP => NAD + 12-methyl-tridecanoyl-ACP | cytosol | 1.3.1.0 | 1590_._191_._peg_._1348 | -
12-methyl-tridecanoyl-ACP:malonyl-[acyl-carrier-protein] C-acyltransferase (decarboxylating) | Malonyl-acyl-carrierprotein- + 12-methyl-tridecanoyl-ACP => CO2 + ACP + 14-methyl-3-oxo-pentadecanoyl-ACP | cytosol | 2.3.1.0 | (1590_._191_._peg_._1358 or 1590_._191_._peg_._2826) and 1590_._191_._peg_._1354 | -
[Protein]-L-serine epimerase | Protein serine <=> [Protein]-D-serine | cytosol | 5.1.1.16 | 1590_._191_._peg_._3196 | -
ADP:D-ribose-5-phosphate adenylyltransferase | ADP + ribose-5-phosphate <=> Phosphate + ADPribose | cytosol | 2.7.7.35 | 1590_._191_._peg_._2548 | -
CMP-N-acetylneuraminate:alpha-N-acetylneuraminyl-2,3-beta-D-galactoside alpha-2,8-N-acetylneuraminyltransferase | CMP-N-acetylneuraminate + alpha-N-Acetylneuraminyl-2,3-beta-D-galactosyl-R <=> CMP + H+ + alpha-N-Acetylneuraminyl-2,8-alpha-N-acetylneuraminyl-2,3-beta-D- galactosyl-R | cytosol | 2.4.99.8 | 1590_._191_._peg_._298 | -
isohexadecanoyl-lipoteichoic acid synthesis (n=24), linked, glucose substituted | 24 UDP-glucose + Isohexadecanoyllipoteichoic acid (n=24), linked, unsubstituted <=> 24 UDP + Isohexadecanoyllipoteichoic acid (n=24), linked, glucose substituted | cytosol | 2.4.1.52 | 1590_._191_._peg_._2369 or 1590_._191_._peg_._2370 or 1590_._191_._peg_._2371 or 1590_._191_._peg_._2695 | -
Lysolecithin 2,3-acylmutase | 3-Lysolecithin <=> 2-Lysolecithin | cytosol | 5.4.1.1 | 1590_._191_._peg_._2196 | -
ADP:alpha-D-aldose-1-phosphate adenylyltransferase | ADP + beta-L-Aldose 1-phosphate <=> Phosphate + H+ + ADP-aldose | cytosol | 2.7.7.36 | 1590_._191_._peg_._2376 | -
isopentadecanoyl-phosphatidate cytidylyltransferase | CTP + 1,2-diisopentadecanoyl-sn-glycerol 3-phosphate <=> PPi + H+ + CDP-1,2-diisopentadecanoylglycerol | cytosol | 2.7.7.41 | 1590_._191_._peg_._2481 | -
Dihydrolipoamide:NAD+ oxidoreductase | NAD + Dihydrolipoamide <=> NADH + H+ + Lipoamide | cytosol | 1.8.1.4 | 1590_._191_._peg_._2531 or 1590_._191_._peg_._2645 | -
6-phospho-beta-D-glucosyl-(1->4)-D-glucose 6-phosphoglucohydrolase | H2O + cellobiose 6-phoshate => D-Glucose + D-glucose-6-phosphate | cytosol | 3.2.1.86 | (1590_._191_._peg_._1417 or 1590_._191_._peg_._1440 or 1590_._191_._peg_._1443 or 1590_._191_._peg_._1444 or 1590_._191_._peg_._1634 or 1590_._191_._peg_._515 or 1590_._191_._peg_._516 or 1590_._191_._peg_._824) or (1590_._191_._peg_._1417 or 1590_._191_._peg_._1440 or 1590_._191_._peg_._1443 or 1590_._191_._peg_._1444 or 1590_._191_._peg_._1634 or 1590_._191_._peg_._515 or 1590_._191_._peg_._516 or 1590_._191_._peg_._824) | -
8-methyl-trans-non-2-enoyl-ACP:NAD+ oxidoreductase (A-specific) | NADH + H+ + 8-methyl-trans-non-2-enoyl-ACP => NAD + 8-methyl-nonanoyl-ACP | cytosol | 1.3.1.0 | 1590_._191_._peg_._1348 | -
8-methyl-nonanoyl-ACP:malonyl-[acyl-carrier-protein] C-acyltransferase (decarboxylating) | Malonyl-acyl-carrierprotein- + 8-methyl-nonanoyl-ACP => CO2 + ACP + 10-methyl-3-oxo-undecanoyl-ACP | cytosol | 2.3.1.0 | (1590_._191_._peg_._1358 or 1590_._191_._peg_._2826) and 1590_._191_._peg_._1354 | -
Undecaprenyl-diphospho-N-acetylmuramoyl-(N-acetylglucosamine)- | ATP + NH3 + Undecaprenyl-diphospho-N-acetylmuramoyl--N-acetylglucosamine-L-ala-D-glu-meso-2-6-diaminopimeloyl-D-ala-D-ala => ADP + Phosphate + H+ + Undecaprenyl-diphospho-N-acetylmuramoyl-(N-acetylglucosamine)-L-alanyl-D-glutaminyl-meso-2,6-diaminopimeloyl-D-alanyl-D-alanine | cytosol | 6.3.1.2 | 1590_._191_._peg_._317 | -
adenylate kinase (Inorganic triphosphate) | AMP + Triphosphate <=> ADP + PPi | cytosol | - | 1590_._191_._peg_._2234 | -
rxn04133 | H2O + 5-Hydroxyisourate => CO2 + H+ + Allantoin | cytosol | - | - | -
Acetamide amidohydrolase | H2O + Acetamide => NH3 + Acetate | cytosol | 3.5.1.4 | 1590_._191_._peg_._1641 | -
hydrogen peroxide reductase (thioredoxin) | H2O2 + trdrd => 2 H2O + trdox | cytosol | 1.11.1.- | Thioredoxin or Thioredoxin or Thioredoxin | -
trans-Octodec-2-enoyl-ACP:NAD+ oxidoreductase (A-specific) | NADH + H+ + trans-Octodec-2-enoyl-ACP => NAD + Octodecanoyl-ACP | cytosol | 1.3.1.0 | 1590_._191_._peg_._1348 | -
CDP-diacylglycerol synthetase (n-C14:0) | CTP + 1,2-ditetradecanoyl-sn-glycerol 3-phosphate <=> PPi + H+ + CDP-1,2-ditetradecanoylglycerol | cytosol | 2.7.7.41 | 1590_._191_._peg_._2481 | -
2-dehydropantoate formaldehyde-lyase (3-methyl-2-oxobutanoate-forming) | 2-Dehydropantoate <=> Formaldehyde + 3-Methyl-2-oxobutanoate | cytosol | 2.1.2.11, 4.1.2.12 | 1590_._191_._peg_._463 | -
formaldehyde:NAD+ oxidoreductase (mycothiol-formylating) | NAD + Formaldehyde + Mycothiol <=> NADH + H+ + S-Formylmycothiol | cytosol | 1.2.1.-, 1.2.1.66 | 1590_._191_._peg_._1036 | -
rxn11584 | H2O + Aryl dialkyl phosphate <=> H+ + Phenol + Dialkyl phosphate | cytosol | 3.1.8.1 | 1590_._191_._peg_._1832 | -
Lysophospholipase L2 (2-acylglycerophosphoethanolamine, n-C18:0) | H+ + Glycerophosphoethanolamine + ocdca => H2O + 2-Acyl-sn-glycero-3-phosphoethanolamine (n-C18:0) | cytosol | 3.1.1.5 | - | -
Phospholipase A1 (phosphatidylethanolamine, n-C18:0) (periplasm) | H+ + ocdca + 2-Acyl-sn-glycero-3-phosphoethanolamine (n-C18:0) => H2O + phosphatidylethanolamine dioctadecanoyl | cytosol | 3.1.1.32 | - | -
2-octaprenylphenol hydroxylase | O2 + 2 2-Octaprenylphenol => 2 2-Octaprenyl-6-hydroxyphenol | cytosol | - | - | -
2-octaprenyl-6-methoxyphenol hydroxylase | O2 + 2-Octaprenyl-6-methoxyphenol => H2O + 2-Octaprenyl-6-methoxy-1,4-benzoquinone | cytosol | - | - | -
CDP-glycerol:poly(glycerophosphate) glycerophosphotransferase | 45 CDPglycerol + N-Acetyl-beta-D-mannosaminyl-1,4-N-acetyl-D- glucosaminyldiphosphoundecaprenol => 45 CMP + 45 H+ + Prenol-45n teichoic acid | cytosol | 2.7.8.12 | - | -
Poly(glycerol-phosphate) alpha-glucosyltransferase | 45 UDP-glucose + Prenol-45n teichoic acid <=> 45 UDP + Prenol-45n teichoic acid-glucose substituted | cytosol | 2.4.1.52 | 1590_._191_._peg_._2369 or 1590_._191_._peg_._2370 or 1590_._191_._peg_._2371 or 1590_._191_._peg_._2695 | -
D-alanine-poly(phosphoribitol) ligase | 45 ATP + 45 D-Alanine + Prenol-45n teichoic acid => 45 PPi + 45 AMP + 90 H+ + Prenol-45n teichoic acid-alanine substituted | cytosol | 6.1.1.13 | 1590_._191_._peg_._1000 and 1590_._191_._peg_._997 and 1590_._191_._peg_._999 | -
Adenosine 3',5'-bisphosphate 3'-phosphohydrolase | H2O + Adenosine 3-5-bisphosphate => Phosphate + AMP | cytosol | 3.1.3.7 | - | -
TECA4S | H2O + 30 UDP-glucose + 30 UDP-N-acetyl-D-galactosamine => 30 UDP + 30 H+ + 30 UMP + tcam | cytosol | - | - | -
Lysophospholipase L1 (2-acylglycerophosphoglycerol, n-C18:0) (periplasm) | H+ + ocdca + Glycerophosphoglycerol => H2O + 1-Acyl-sn-glycero-3-phosphoglycerol octadecanoyl | cytosol | 3.1.1.5 | - | -
Phospholipase A2 (phosphatidylglycerol, n-C18:0) (periplasm) | H+ + ocdca + 1-Acyl-sn-glycero-3-phosphoglycerol octadecanoyl => H2O + Phosphatidylglycerol dioctadecanoyl | cytosol | 3.1.1.4 | - | -
stearoyl-cardiolipin synthase | 2 Phosphatidylglycerol dioctadecanoyl => Glycerol + Stearoylcardiolipin (B. subtilis) | cytosol | - | - | -
Methyltransferase | S-Adenosyl-L-methionine + Tetrahydropteroyltri-L-glutamate => S-Adenosyl-homocysteine + H+ + 5-Methyltetrahydropteroyltri-L-glutamate | cytosol | 2.1.1.- | 1590_._191_._peg_._1528 or 1590_._191_._peg_._2379 | -
S-Adenosyl-L-methionine:unsaturated-phospholipid methyltransferase (methenylating) | S-Adenosyl-L-methionine + Phospholipid olefinic fatty acid <=> S-Adenosyl-homocysteine + H+ + Phospholipid methylene fatty acid | cytosol | 2.1.1.16 | 1590_._191_._peg_._929 | -
S-adenosylmethione:2-demthylmenaquinone methyltransferase (menaquinone 7) | S-Adenosyl-homocysteine + H+ + Menaquinone 7 => S-Adenosyl-L-methionine + 2dmmq7 | cytosol | - | - | -
1,4-dihydroxy-2-naphthoate octaprenyltransferase | NADH + CO2 + PPi + H+ + 2dmmq7 => NAD + 1-4-Dihydroxy-2-naphthoate + all-trans-Heptaprenyl diphosphate | cytosol | - | - | -
ADP:alpha-D-aldose-1-phosphate adenylyltransferase | ADP + Glucose-1-phosphate <=> Phosphate + ADPglucose | cytosol | 2.7.7.36 | 1590_._191_._peg_._2376 | -
glycogen synthase (ADPGlc) | ADPglucose + glycogen(n-1) <=> ADP + Glycogen | cytosol | 2.4.1.21 | 1590_._191_._peg_._215 | -
1,4-alpha-glucan-branching enzyme | Phosphate + Glycogen <=> Glucose-1-phosphate + glycogen(n-1) | cytosol | - | 1590_._191_._peg_._214 | -
biotin-carboxyl-carrier-protein:carbon-dioxide ligase (ADP-forming) | ATP + H2CO3 + Holo-[carboxylase] <=> ADP + Phosphate + H+ + Carboxybiotin-carboxyl-carrier protein | cytosol | 6.3.4.14 | (1590_._191_._peg_._1351 or 1590_._191_._peg_._2824) and (1590_._191_._peg_._2594 or 1590_._191_._peg_._666) | -
Acetyl-CoA:carbon-dioxide ligase (ADP-forming) | Acetyl-CoA + Carboxybiotin-carboxyl-carrier protein => Malonyl-CoA + Holo-[carboxylase] | cytosol | 6.4.1.2 | (1590_._191_._peg_._1349 or 1590_._191_._peg_._2822) and (1590_._191_._peg_._1350 or 1590_._191_._peg_._2823) | -